One subsystem of Path2Models BMID000000142568, a genome-scale metabolic model of Bacillus sp. JS: 15 reactions and 13 genes.
The model assigns no subsystems; reactions are grouped by the KEGG pathway of their KEGG reaction, so a group may be only a fragment of its pathway. Arrows are two-way because the pipeline did not curate directions.

reaction | equation | compartment | EC | gene rule | PMID
D-glyceraldehyde-3-phosphate aldose-ketose-isomerase | glycerone phosphate <=> D-glyceraldehyde 3-phosphate | intracellular | 5.3.1.1 | MY9_3435 | -
1D-myo-Inositol 3-phosphate phosphohydrolase | H2O + 1D-myo-inositol 3-phosphate(2-) <=> myo-inositol + phosphate | intracellular | 3.1.3.25 | MY9_0161 or MY9_1607 | -
myo-Inositol:NAD+ 2-oxidoreductase | H(+) + NADH(2-) + 2,4,6/3,5-pentahydroxycyclohexanone <=> myo-inositol + NAD(+) | intracellular | 1.1.1.18 | MY9_2760 or MY9_4101 | -
1D-myo-Inositol 4-phosphate phosphohydrolase | H2O + 1D-myo-inositol 4-phosphate(2-) <=> myo-inositol + phosphate | intracellular | 3.1.3.25 | MY9_0161 or MY9_1607 | -
1D-myo-Inositol 1-phosphate phosphohydrolase | H2O + 1D-myo-inositol 1-phosphate(2-) <=> myo-inositol + phosphate | intracellular | 3.1.3.25 | MY9_0161 or MY9_1607 | -
3-Oxopropanoate:NAD+ oxidoreductase (decarboxylating, CoA-acetylating) | CoA + 3-oxopropanoate + NAD(+) <=> NADH(2-) + CO(2) + acetyl-CoA(4-) | intracellular | 1.2.1.-, 1.2.1.18, 1.2.1.27 | MY9_4107 | -
3-Oxopropanoate:NADP+ oxidoreductase (decarboxylating, CoA-acetylating) | CO(2) + acetyl-CoA(4-) + NADPH <=> CoA + 3-oxopropanoate + NADP(+) | intracellular | 1.2.1.-, 1.2.1.18 | MY9_4107 | -
2-Deoxy-5-keto-D-gluconic acid 6-phosphate Dihydroxyacetone phosphate-lyase | 3-oxopropanoate + glycerone phosphate <=> 6-phosphonato-5-dehydro-2-deoxy-D-gluconate(3-) | intracellular | 4.1.2.13, 4.1.2.29 | MY9_4098 | -
ATP:5-dehydro-2-deoxy-D-gluconate 6-phosphotransferase | H(+) + 6-phosphonato-5-dehydro-2-deoxy-D-gluconate(3-) + ADP <=> 5-dehydro-2-deoxy-D-gluconate + ATP | intracellular | 2.7.1.92 | MY9_4105 | -
5-Deoxy-glucuranate isomerase | 5-dehydro-2-deoxy-D-gluconate <=> 5-deoxy-D-glucuronate | intracellular | 5.3.1.-, 5.3.1.n1 | MY9_4106 | -
3D-(3,5/4)-Trihydroxycyclohexane-1,2-dione acylhydrolase (decyclizing) | H(+) + 3D-3,5/4-trihydroxycyclohexane-1,2-dione + H2O <=> H(+) + 5-deoxy-D-glucuronate | intracellular | 3.7.1.-, 3.7.1.n2 | MY9_4104 | -
D-chiro-inositol:NAD+ oxidoreductase | H(+) + NADH(2-) + 2D-2,3,5/4,6-pentahydroxycyclohexanone <=> 1D-chiro-inositol + NAD(+) | intracellular | 1.1.1.18, 1.1.1.n6 | MY9_2760 or MY9_4101 | -
myo-Inositol-hexakisphosphate 3-phosphohydrolase | H2O + 1D-myo-inositol hexakisphosphate <=> 1D-myo-inositol 1,2,4,5,6-pentakisphosphate(10-) + phosphate | intracellular | 3.1.3.62, 3.1.3.8 | MY9_2170 | -
2,4,6/3,5-Pentahydroxycyclohexanone hydro-lyase | H(+) + 3D-3,5/4-trihydroxycyclohexane-1,2-dione + H2O <=> 2,4,6/3,5-pentahydroxycyclohexanone | intracellular | 4.2.1.44 | MY9_4103 | -
R09952 | 2,4,6/3,5-pentahydroxycyclohexanone <=> 2D-2,3,5/4,6-pentahydroxycyclohexanone | intracellular | 5.3.99.-, 5.3.99.n1 | MY9_4099 | -

Subsystem: Inositol phosphate metabolism